# Lipoic acid metabolism - Escherichia coli O157:H7 TW14359 (EHEC)
KEGG pathway etw00785
Organism: Escherichia coli O157:H7 TW14359 (EHEC) (Prokaryotes > Bacteria > Enterobacteria > Escherichia)
Derived from the reference map by orthology, which does not show that the pathway is active here.
Class: Metabolism > Metabolism of cofactors and vitamins

## Pyruvate oxidation, pyruvate => acetyl-CoA (module M00307, complete in this genome)
(1) Pyruvate + Thiamin diphosphate => 2-(alpha-Hydroxyethyl)thiamine diphosphate. Pyruvate + Thiamin diphosphate <=> 2-(alpha-Hydroxyethyl)thiamine diphosphate + CO2 (R00014, EC 1.2.4.1). Catalysed by pyruvate dehydrogenase E1 component: aceE (ECSP_0115).
(2) 2-(alpha-Hydroxyethyl)thiamine diphosphate + Enzyme N6-(lipoyl)lysine <=> [Dihydrolipoyllysine-residue acetyltransferase] S-acetyldihydrolipoyllysine + Thiamin diphosphate (R03270, EC 1.2.4.1). Catalysed by pyruvate dehydrogenase E1 component: aceE.
(3) [Dihydrolipoyllysine-residue acetyltransferase] S-acetyldihydrolipoyllysine => Acetyl-CoA + Enzyme N6-(dihydrolipoyl)lysine. Acetyl-CoA + Enzyme N6-(dihydrolipoyl)lysine <=> CoA + [Dihydrolipoyllysine-residue acetyltransferase] S-acetyldihydrolipoyllysine (R02569, EC 2.3.1.12). Catalysed by pyruvate dehydrogenase E2 component (dihydrolipoyllysine-residue acetyltransferase): aceF (ECSP_0116).
Alternative to steps 1-3: Pyruvate => Acetyl-CoA. Pyruvate + CoA + NAD+ <=> Acetyl-CoA + CO2 + NADH + H+ (R00209, EC 1.2.1.104). Catalysed by pyruvate dehydrogenase E1 component: aceE; dihydrolipoyl dehydrogenase: lpd (ECSP_0117); pyruvate dehydrogenase E2 component (dihydrolipoyllysine-residue acetyltransferase): aceF. Alternatively: 2 Reduced ferredoxin + Acetyl-CoA + CO2 + 2 H+ <=> 2 Oxidized ferredoxin + Pyruvate + CoA (R01196, EC 1.2.7.1). Catalysed by pyruvate-ferredoxin/flavodoxin oxidoreductase: ydbK (ECSP_1875). Alternatively: Pyruvate + CoA + Oxidized flavodoxin <=> Acetyl-CoA + CO2 + Reduced flavodoxin (R10866, EC 1.2.8.1). Catalysed by pyruvate-ferredoxin/flavodoxin oxidoreductase: ydbK.
(4) Enzyme N6-(dihydrolipoyl)lysine <=> Enzyme N6-(lipoyl)lysine. Enzyme N6-(dihydrolipoyl)lysine + NAD+ <=> Enzyme N6-(lipoyl)lysine + NADH + H+ (R07618, EC 1.8.1.4). Catalysed by dihydrolipoyl dehydrogenase: lpd.

## Lipoic acid biosynthesis, plants and bacteria, octanoyl-ACP => dihydrolipoyl-E2/H (module M00881, complete in this genome)
(1) Octanoyl-[acp] => [Lipoyl-carrier protein E2]-N6-octanoyl-L-lysine. Octanoyl-[acp] + Lipoyl-carrier protein E2 <=> [Lipoyl-carrier protein E2]-N6-octanoyl-L-lysine + Acyl-carrier protein (R12427, EC 2.3.1.181). Catalysed by lipoyl(octanoyl) transferase: lipB (ECSP_0683).
(2) [Lipoyl-carrier protein E2]-N6-octanoyl-L-lysine => Enzyme N6-(dihydrolipoyl)lysine. [Lipoyl-carrier protein E2]-N6-octanoyl-L-lysine + [Fe-S] cluster scaffold protein carrying a [4Fe-4S]2+ cluster + 2 S-Adenosyl-L-methionine + 2 Reduced [2Fe-2S] ferredoxin + 8 H+ <=> Enzyme N6-(dihydrolipoyl)lysine + [Fe-S] cluster scaffold protein + 2 Hydrogen sulfide + 4 Fe2+ + 2 L-Methionine + 2 5'-Deoxyadenosine + 2 Oxidized [2Fe-2S] ferredoxin (R12423, EC 2.8.1.8). Catalysed by lipoyl synthase: lipA (ECSP_0681).
(3) From the substrate of step 1: Octanoyl-[acp] => [Glycine cleavage system H]-N6-octanoyl-L-lysine. Octanoyl-[acp] + Glycine cleavage system H <=> [Glycine cleavage system H]-N6-octanoyl-L-lysine + Acyl-carrier protein (R12428, EC 2.3.1.181). Catalysed by lipoyl(octanoyl) transferase: lipB.
(4) [Glycine cleavage system H]-N6-octanoyl-L-lysine => Dihydrolipoylprotein. [Glycine cleavage system H]-N6-octanoyl-L-lysine + [Fe-S] cluster scaffold protein carrying a [4Fe-4S]2+ cluster + 2 S-Adenosyl-L-methionine + 2 Reduced [2Fe-2S] ferredoxin + 8 H+ <=> Dihydrolipoylprotein + [Fe-S] cluster scaffold protein + 2 Hydrogen sulfide + 4 Fe2+ + 2 L-Methionine + 2 5'-Deoxyadenosine + 2 Oxidized [2Fe-2S] ferredoxin (R12424, EC 2.8.1.8). Catalysed by lipoyl synthase: lipA.

## Glycine cleavage system (module M00621, complete in this genome)
(1) Glycine + Lipoylprotein <=> [Protein]-S8-aminomethyldihydrolipoyllysine + CO2 (R03425, EC 1.4.4.2). Catalysed by glycine cleavage system P protein (glycine dehydrogenase): gcvP (ECSP_3870).
(2) [Protein]-S8-aminomethyldihydrolipoyllysine + Tetrahydrofolate <=> Dihydrolipoylprotein + 5,10-Methylenetetrahydrofolate + Ammonia (R04125, EC 2.1.2.10). Catalysed by glycine cleavage system T protein (aminomethyltransferase): gcvT (ECSP_3872).
(3) Dihydrolipoylprotein <=> Lipoylprotein. Dihydrolipoylprotein + NAD+ <=> Lipoylprotein + NADH + H+ (R03815, EC 1.8.1.4). Catalysed by dihydrolipoyl dehydrogenase: lpd.
(4) From the substrate of step 2: Glycine + Tetrahydrofolate => Ammonia + 5,10-Methylenetetrahydrofolate. Glycine + Tetrahydrofolate + NAD+ <=> 5,10-Methylenetetrahydrofolate + Ammonia + CO2 + NADH + H+ (R01221, EC 1.4.1.27). Catalysed by glycine cleavage system P protein (glycine dehydrogenase): gcvP; dihydrolipoyl dehydrogenase: lpd; glycine cleavage system T protein (aminomethyltransferase): gcvT; glycine cleavage system H protein: gcvH (ECSP_3871).

## Further reactions
2-Oxoglutarate + Thiamin diphosphate => 3-Carboxy-1-hydroxypropyl-ThPP. 2-Oxoglutarate + Thiamin diphosphate <=> 3-Carboxy-1-hydroxypropyl-ThPP + CO2 (R00621, EC 1.2.4.2). Catalysed by 2-oxoglutarate dehydrogenase E1 component: sucA (ECSP_0768).
3-Carboxy-1-hydroxypropyl-ThPP + Enzyme N6-(lipoyl)lysine <=> [Dihydrolipoyllysine-residue succinyltransferase] S-succinyldihydrolipoyllysine + Thiamin diphosphate (R03316, EC 1.2.4.2). Catalysed by 2-oxoglutarate dehydrogenase E1 component: sucA.
[Dihydrolipoyllysine-residue succinyltransferase] S-glutaryldihydrolipoyllysine => Enzyme N6-(dihydrolipoyl)lysine + Glutaryl-CoA. Glutaryl-CoA + Enzyme N6-(dihydrolipoyl)lysine <=> CoA + [Dihydrolipoyllysine-residue succinyltransferase] S-glutaryldihydrolipoyllysine (R02571, EC 2.3.1.61). Catalysed by 2-oxoglutarate dehydrogenase E2 component (dihydrolipoamide succinyltransferase): sucB (ECSP_0769).
[Dihydrolipoyllysine-residue succinyltransferase] S-succinyldihydrolipoyllysine => Succinyl-CoA + Enzyme N6-(dihydrolipoyl)lysine. Succinyl-CoA + Enzyme N6-(dihydrolipoyl)lysine <=> CoA + [Dihydrolipoyllysine-residue succinyltransferase] S-succinyldihydrolipoyllysine (R02570, EC 2.3.1.61). Catalysed by 2-oxoglutarate dehydrogenase E2 component (dihydrolipoamide succinyltransferase): sucB.
(R)-Lipoate => Lipoyl-AMP. ATP + (R)-Lipoate <=> Diphosphate + Lipoyl-AMP (R07770, EC 6.3.1.20). Catalysed by lipoate---protein ligase: ECSP_5469.
Octanoic acid => [Lipoyl-carrier protein E2]-N6-octanoyl-L-lysine. ATP + Octanoic acid + Lipoyl-carrier protein E2 <=> [Lipoyl-carrier protein E2]-N6-octanoyl-L-lysine + AMP + Diphosphate (R12429, EC 6.3.1.20). Catalysed by lipoate---protein ligase: ECSP_5469.
(R)-Lipoate => Lipoylprotein. ATP + (R)-Lipoate + Glycine cleavage system H <=> Lipoylprotein + AMP + Diphosphate (R12433, EC 6.3.1.20). Catalysed by lipoate---protein ligase: ECSP_5469.
Dihydrolipoate => Dihydrolipoyl-AMP. ATP + Dihydrolipoate <=> Dihydrolipoyl-AMP + Diphosphate (R12434). Catalysed by lipoate---protein ligase: ECSP_5469.
(R)-Lipoate => Enzyme N6-(lipoyl)lysine. ATP + (R)-Lipoate + Lipoyl-carrier protein E2 <=> Enzyme N6-(lipoyl)lysine + AMP + Diphosphate (R12449, EC 6.3.1.20). Catalysed by lipoate---protein ligase: ECSP_5469.

## Modules complete in this genome
Glycine cleavage system (M00621)
Pyruvate oxidation, pyruvate => acetyl-CoA (M00307)
Lipoic acid biosynthesis, plants and bacteria, octanoyl-ACP => dihydrolipoyl-E2/H (M00881)
